Nitrogen cycle - Nocardia farcinica IFM 10152
KEGG pathway nfa01310
Organism: Nocardia farcinica IFM 10152 (Prokaryotes > Bacteria > Actinomycetota > Nocardia)
Derived from the reference map by orthology, which does not show that the pathway is active here.
Class: Pathway map

This map is essentially the same as map00910 Nitrogen metabolism, but an emphasis here is how chemical compounds are transformed as a biogeochemical cycle and how different microorganisms are involved in specific transformation processes represented by KEGG module M numbers. They include: nitrogen fixation of converting atmospheric nitrogen to ammonia by diazotrophs, such as Rhizobium and Klebsiella, nitrification or oxidation of ammonia to nitrite and nitrate by denitrifying bacteria, such as Nitrosospira, denitrification or reduction of nitrate ultimately to molecular nitrogen by denitrifying bacteria, such as Pseudomonas, dissimilatory nitrate reduction from nitrate to ammonia by many bacteria including Enterobacteria, and annamox or anaerobic ammonium oxidation for conversion of nitrite and ammonium ion directly to molecular nitrogen by certain Planctomycetota. In the nitrogen cycle, eukaryotes are involved only in the energy-consuming assimilatory nitrate reduction. More details of organism groups responsible for each transformation step can be viewed from Taxonomy mapping.

## Dissimilatory nitrate reduction, nitrate => ammonia (module M00530, complete in this genome)
(1) Nitrate => Nitrite. Nitrite + Acceptor + H2O <=> Nitrate + Reduced acceptor (R00798, EC 1.7.99.-). Catalysed by nitrate reductase / nitrite oxidoreductase, alpha subunit: narG (NFA_45490); nitrate reductase / nitrite oxidoreductase, beta subunit: narH (NFA_45500); nitrate reductase gamma subunit: narI (NFA_45520). Alternatively: Nitrate + Hydroquinone <=> Nitrite + Quinone + H2O (R09497, EC 1.7.5.1). Catalysed by nitrate reductase / nitrite oxidoreductase, alpha subunit: narG; nitrate reductase / nitrite oxidoreductase, beta subunit: narH; nitrate reductase gamma subunit: narI.
(2) Nitrite => Ammonia. Ammonia + 3 NAD+ + 2 H2O <=> Nitrite + 3 NADH + 3 H+ (R00787, EC 1.7.1.15). Catalysed by nitrite reductase (NADH) large subunit: nirB (NFA_45610); nitrite reductase (NADH) small subunit: nirD (NFA_45600).

## Modules complete in this genome
Dissimilatory nitrate reduction, nitrate => ammonia (M00530)
